Dermacoccus_nishinomiyaensis (opencobra/cobratoolbox): Unassigned
Organism: Dermacoccus nishinomiyaensis
6 reactions and 9 genes.

- ATP + proton + propionate → Propinol adenylate + Diphosphate in the cytosol. Propanoate:CoA ligase (AMP-forming) irreversible, encoded by g.244937.CDS.2415 or g.244937.CDS.2523 or g.244937.CDS.1468.
- Propinol adenylate + Coenzyme A ⇌ AMP + proton + Propanoyl-CoA in the cytosol. Propinol Adenylate:Coa Ligase (AMP-Forming) Ec:6.2.1.17 Ec:6.2.1.1, encoded by g.244937.CDS.2523 or g.244937.CDS.1468 or g.244937.CDS.2415.
- D-Glyceraldehyde + Water + Nicotinamide adenine dinucleotide ⇌ D-glycerate + 2 proton + Nicotinamide adenine dinucleotide - reduced in the cytosol. D-Glyceraldehyde:NAD+ Oxidoreductase Ec:1.2.1.3, encoded by g.244937.CDS.2756 or g.244937.CDS.2256 or g.244937.CDS.440 or g.244937.CDS.182.
- ATP + D-glycerate → 3-Phospho-D-glycerate + ADP + proton in the cytosol. ATP:(R)-Glycerate 3-Phosphotransferase Ec:2.7.1.31, encoded by g.244937.CDS.189.
- Isocitrate + Nicotinamide adenine dinucleotide phosphate ⇌ oxalatosuccinate(3-) + proton + Nicotinamide adenine dinucleotide phosphate - reduced in the cytosol. Isocitrate:NADP+ Oxidoreductase (Decarboxylating) Ec:1.1.1.42, encoded by g.244937.CDS.1941.
- oxalatosuccinate(3-) + proton → 2-Oxoglutarate + carbon dioxide in the cytosol. Oxalosuccinate:NADP+ Oxidoreductase (Decarboxylating) Ec:1.1.1.42, encoded by g.244937.CDS.1941.